AA2 (Toepfer-Lab/C7-maize-syncom): Transport, solvent extrusion
Organism: an organism or community that the file does not name
17 reactions and 10 genes.
The model file names no subsystems; reactions are grouped by the subsystem or pathway that their identifiers have in BiGG, VMH, KEGG or MetaCyc, so a group may be only a fragment of its pathway.

1. Ampicilin  transport out via proton antiport TtgABC system  cytoplasmexternal (APCt5)
   Ampicillin [cytosol] + H+ [periplasm] => Ampicillin [extracellular space] + H+ [cytosol]
   Genes: (WP_007875055.1 and WP_079210906.1) or (WP_079211850.1 and WP_079211851.1)

2. Ampicilin  transport out via proton antiport TtgABC system  periplasmexternal (APCt6)
   Ampicillin [periplasm] + H+ [periplasm] => Ampicillin [extracellular space] + H+ [cytosol]
   Genes: (WP_007875055.1 and WP_079210906.1) or (WP_079211850.1 and WP_079211851.1)

3. Chloramphenicol extrusion (CMt2ex)
   Chloramphenicol [cytosol] + H+ [periplasm] => Chloramphenicol [extracellular space] + H+ [cytosol]
   Genes: (WP_007875055.1 and WP_079210906.1) or (WP_079211850.1 and WP_079211851.1)

4. Formaldehyde extrusion pump (FALDep)
   Formaldehyde [cytosol] + H+ [periplasm] => Formaldehyde [extracellular space] + H+ [cytosol]
   Genes: WP_079210831.1 and WP_079213047.1 and WP_079213048.1

5. Formaldehyde extrusion  pp (FALDtpp2)
   Formaldehyde [cytosol] + H+ [periplasm] => Formaldehyde [periplasm] + H+ [cytosol]
   Genes: WP_079211281.1

6. Indole 3 acetic acid export  periplasm (IND3ACtpp)
   H+ [periplasm] + Indole 3 acetate [cytosol] => H+ [cytosol] + Indole 3 acetate [periplasm]
   Genes: WP_079212092.1

7. Indole transport out via proton antiport  cytosolexternal (INDOLEt5)
   H+ [periplasm] + Indole [cytosol] => H+ [cytosol] + Indole [extracellular space]
   Genes: (WP_007875055.1 and WP_079210906.1) or (WP_079211850.1 and WP_079211851.1)

8. Indole transport out via proton antiport  periplasmexternal (INDOLEt6)
   H+ [periplasm] + Indole [periplasm] => H+ [cytosol] + Indole [extracellular space]
   Genes: (WP_007875055.1 and WP_079210906.1) or (WP_079211850.1 and WP_079211851.1)

9. M xylene  transport out via proton antiport  cytosolexternal (MXYLt5)
   H+ [periplasm] + M-Xylene [cytosol] => H+ [cytosol] + M-Xylene [extracellular space]
   Genes: (WP_007875055.1 and WP_079210906.1) or (WP_079211850.1 and WP_079211851.1)

10. M xylene transport out via proton antiport  periplasmexternal (MXYLt6)
   H+ [periplasm] + M-Xylene [periplasm] => H+ [cytosol] + M-Xylene [extracellular space]
   Genes: (WP_007875055.1 and WP_079210906.1) or (WP_079211850.1 and WP_079211851.1)

11. P xylene  transport out via proton antiport  cytosolexternal (PXYLt5)
   H+ [periplasm] + P-methyltoluene [cytosol] => H+ [cytosol] + P-methyltoluene [extracellular space]
   Genes: (WP_007875055.1 and WP_079210906.1) or (WP_079211850.1 and WP_079211851.1)

12. P xylene transport out via proton antiport  periplasmexternal (PXYLt6)
   H+ [periplasm] + P-methyltoluene [periplasm] => H+ [cytosol] + P-methyltoluene [extracellular space]
   Genes: (WP_007875055.1 and WP_079210906.1) or (WP_079211850.1 and WP_079211851.1)

13. Toluene  transport out via proton antiport  cytosolexternal (TOLt5)
   H+ [periplasm] + Toluene [cytosol] => H+ [cytosol] + Toluene [extracellular space]
   Genes: (WP_007875055.1 and WP_079210906.1) or (WP_079211850.1 and WP_079211851.1)

14. Toluene  transport out via proton antiport  cytosolperiplasm (TOLt7)
   H+ [periplasm] + Toluene [cytosol] => H+ [cytosol] + Toluene [periplasm]
   Genes: WP_079212062.1

15. Toluene transport out via proton antiport  periplasmexternal (TOLt6)
   H+ [periplasm] + Toluene [periplasm] => H+ [cytosol] + Toluene [extracellular space]
   Genes: (WP_007875055.1 and WP_079210906.1) or (WP_079211850.1 and WP_079211851.1)

16. Tetracycline transport via TtgABC  system (TTRCYCt5)
   H+ [periplasm] + Tetracycline [cytosol] => H+ [cytosol] + Tetracycline [extracellular space]
   Genes: (WP_007875055.1 and WP_079210906.1) or (WP_079211850.1 and WP_079211851.1)

17. Tetracycline Efflux  MSF (TTRCYCt7pp)
   H+ [periplasm] + Tetracycline [cytosol] => H+ [cytosol] + Tetracycline [periplasm]
   Genes: WP_079212062.1